1496.5981.PATRIC.KEGGprot.bhi (csbl/cdifficile_diet_interactions): genome-scale metabolic model of an organism or community that the file does not name
File 1496.5981.PATRIC.KEGGprot.bhi.sbml in the GitHub repository csbl/cdifficile_diet_interactions.

The model has 1085 reactions, 1172 metabolites and 1177 genes. Metabolites by compartment: cytosol 1125, extracellular 47.
The model file names no subsystems; reactions are grouped by the subsystem or pathway that their identifiers have in BiGG, VMH, KEGG or MetaCyc, so a group may be only a fragment of its pathway.

Subsystems (reactions, genes):
- Reactions with no subsystem: 103, 180
- Purine metabolism: 72, 87
- Pyrimidine metabolism: 61, 57
- Exchange and demand reactions: 48, 0
- Transport: 42, 0
- Porphyrin and chlorophyll metabolism: 39, 47
- Glycolysis / Gluconeogenesis: 28, 61
- Cysteine and methionine metabolism: 26, 39
- Arginine and proline metabolism: 23, 47
- Fatty acid biosynthesis: 22, 16
- Alanine, aspartate and glutamate metabolism: 21, 38
- Glycine, serine and threonine metabolism: 21, 33
- Fructose and mannose metabolism: 19, 72
- Phenylalanine, tyrosine and tryptophan biosynthesis: 18, 22
- Amino sugar and nucleotide sugar metabolism: 17, 22
- Pentose phosphate pathway: 16, 31
- Starch and sucrose metabolism: 15, 30
- Nicotinate and nicotinamide metabolism: 15, 16
- Ubiquinone and other terpenoid-quinone biosynthesis: 15, 27
- Terpenoid backbone biosynthesis: 15, 14
- One carbon pool by folate: 15, 9
- Methane metabolism: 14, 28
- Valine, leucine and isoleucine biosynthesis: 14, 10
- Pantothenate and CoA biosynthesis: 13, 13
- Galactose metabolism: 13, 37
- Histidine metabolism: 13, 20
- Lysine biosynthesis: 12, 34
- Glycerophospholipid metabolism: 12, 19
- Folate biosynthesis: 12, 18
- Phenylalanine metabolism: 11, 32
- Tryptophan metabolism: 10, 11
- Glutathione metabolism: 10, 9
- Riboflavin metabolism: 10, 15
- Vitamin B6 metabolism: 10, 5
- Thiamine metabolism: 9, 16
- Pyruvate metabolism: 9, 23
- Glycerolipid metabolism: 8, 14
- Glyoxylate and dicarboxylate metabolism: 8, 19
- Fatty Acid Degradation: 8, 17
- Selenocompound metabolism: 8, 26
- Peptidoglycan biosynthesis: 8, 9
- Drug metabolism - other enzymes: 8, 13
- Propanoate metabolism: 8, 13
- Pentose and glucuronate interconversions: 8, 16
- Nitrogen metabolism: 7, 21
- Butanoate metabolism: 7, 16
- Chloroalkane and chloroalkene degradation: 7, 11
- Toluene degradation: 7, 3
- Chlorocyclohexane and chlorobenzene degradation: 7, 3
- Streptomycin biosynthesis: 6, 15
- Valine, leucine and isoleucine degradation: 6, 3
- Glucosinolate biosynthesis: 6, 1
- Ascorbate and aldarate metabolism: 5, 13
- Cyanoamino acid metabolism: 5, 4
- Citrate cycle (TCA cycle): 5, 6
- Tyrosine metabolism: 5, 7
- Aminobenzoate degradation: 4, 8
- Sulfur metabolism: 4, 6
- D-Glutamine and D-glutamate metabolism: 4, 5
- Phenylpropanoid biosynthesis: 4, 3
- beta-Alanine metabolism: 4, 4
- Lysine degradation: 4, 4
- Lipopolysaccharide biosynthesis: 4, 4
- Biotin metabolism: 4, 5
- D-Arginine and D-ornithine metabolism: 4, 4
- Monoterpenoid biosynthesis: 4, 1
- Lipoic acid metabolism: 3, 4
- Benzoate degradation: 3, 7
- fatty acid beta-oxidation II (peroxisome): 3, 6
- Taurine and hypotaurine metabolism: 3, 5
- Limonene and pinene degradation: 3, 4
- D-Alanine metabolism: 3, 5
- Drug metabolism - cytochrome P450: 3, 2
- Fluorobenzoate degradation: 3, 2
- Styrene degradation: 2, 5
- Carbon fixation in photosynthetic organisms: 2, 8
- Inositol phosphate metabolism: 2, 3
- molybdenum cofactor biosynthesis: 2, 7
- Fatty acid elongation: 2, 4
- Carbon fixation pathways in prokaryotes: 2, 2
- Butirosin and neomycin biosynthesis: 2, 5
- Naphthalene degradation: 2, 5
- Phosphonate and phosphinate metabolism: 2, 2
- Caprolactam degradation: 2, 3
- Sphingolipid metabolism: 2, 2
- Synthesis and degradation of ketone bodies: 2, 1
- Arachidonic acid metabolism: 2, 1
- Biosynthesis of ansamycins: 1, 6
- enterobacterial common antigen biosynthesis: 1, 1
- S-methyl-5'-thioadenosine degradation III: 1, 5
- Biosynthesis of vancomycin group antibiotics: 1, 2
- Biosynthesis of 12-, 14- and 16-membered macrolides: 1, 1
- Biosynthesis of unsaturated fatty acids: 1, 5
- pyruvate fermentation to acetate and lactate I: 1, 5
- trehalose degradation I (low osmolarity): 1, 6
- nylon-6 oligomer degradation: 1, 1
- superpathway of cytosolic glycolysis (plants), pyruvate dehydrogenase and TCA cycle: 1, 2
- Tropane, piperidine and pyridine alkaloid biosynthesis: 1, 2
- Metabolism of xenobiotics by cytochrome P450: 1, 2
- Retinol metabolism: 1, 2
- Carotenoid biosynthesis: 1, 1
- acetyl-CoA fermentation to butanoate II: 1, 1
- citrate lyase activation: 1, 1
- Aminoacyl-tRNA biosynthesis: 1, 1
- N-Glycan biosynthesis: 1, 2
- glycerol degradation V: 1, 3
- Glycosphingolipid biosynthesis - ganglio series: 1, 1
- cyanate degradation: 1, 2
- Steroid degradation: 1, 1
- superpathway of (Kdo)2-lipid A biosynthesis: 1, 1
- Steroid hormone biosynthesis: 1, 1
- L-lysine biosynthesis I: 1, 0
- assimilatory sulfate reduction II: 1, 0
- ATP biosynthesis: 1, 0
- 4-aminophenol degradation: 1, 0
- L-methionine biosynthesis IV (archaea): 1, 0
- poly(ribitol phosphate) wall teichoic acid biosynthesis I (B. subtilis): 1, 0
- nitrogen fixation I (ferredoxin): 1, 0
- iron reduction and absorption: 1, 0
- nitrate reduction I (denitrification): 1, 0
- mevalonate pathway II (archaea): 1, 0
- hydrogen production I: 1, 0

Biomass reaction Biomass Reaction: 0.4 Protein biosynthesis + 0.15 RNA transcription + 0.05 DNA replication + 0.05 Lipid + 0.2 Cell Wall polymer + 0.2 Cofactor Pool + 20 H2O + 20 ATP => Biomass + 20 ADP + 20 Phosphate